halo_metacycmodel_80 (Halo-GEM): superpathway of 5-aminoimidazole ribonucleotide biosynthesis
Organism: an organism that the file does not name
4 reactions and 4 genes.

1. phosphoribosylaminemdashglycine ligase;phosphoribosylglycinamidine synthetase;phosphoribosylglycinamide ligase (GLYRIBONUCSYN-RXN), EC 6.3.4.13
   5-phospho-beta-D-ribosylamine + ATP + glycine -> N1-(5-phospho-beta-D-ribosyl)glycinamide + ADP + H+ + phosphate  (system)
   Genes: g0687

2. phosphoribosylformylglycinamidine synthase;phosphoribosylformylglycinamide synthetase;phosphoribosylformylglycinamidine synthetase (FGAMSYN-RXN), EC 6.3.5.3
   N2-formyl-N1-(5-phospho-beta-D-ribosyl)glycinamide + ATP + L-glutamine + H2O -> 2-(formamido)-N1-(5-phospho-beta-D-ribosyl)acetamidine + ADP + L-glutamate + H+ + phosphate  (system)
   Genes: g1179

3. phosphoribosylformylglycinamidine cyclo-ligase;phosphoribosylformylglycinamide cyclo-ligase;phosphoribosylaminoimidazole synthetase (AIRS-RXN), EC 6.3.3.1
   2-(formamido)-N1-(5-phospho-beta-D-ribosyl)acetamidine + ATP -> 5-amino-1-(5-phospho-beta-D-ribosyl)imidazole + ADP + H+ + phosphate  (system)
   Genes: g3656

4. amidophosphoribosyltransferase;phosphoribosylpyrophosphate amidotransferase (PRPPAMIDOTRANS-RXN), EC 2.4.2.14
   5-phospho-beta-D-ribosylamine + L-glutamate + diphosphate <-> L-glutamine + 5-phospho-alpha-D-ribose 1-diphosphate + H2O  (system)
   Genes: g3642

Genes: g0687, g1179, g3656, g3642